# Cardiolipin Biosynthesis CL(i-15:0/i-20:0/25:0/a-25:0) (PW557246)

Organism: Mus musculus
Category: Metabolic
Propagated by homology from PW502525

## Description
Cardiolipin (CL) is an important component of the inner mitochondrial membrane where it constitutes about 20% of the total lipid composition. It is essential for the optimal function of numerous enzymes that are involved in mitochondrial energy metabolism (Wikipedia). Cardiolipin biosynthesis occurs mainly in the mitochondria, but there also exists an alternative synthesis route for CDP-diacylglycerol that takes place in the endoplasmic reticulum. This second route may supplement this pathway. All membrane-localized enzymes are coloured dark green in the image. First, dihydroxyacetone phosphate (or glycerone phosphate) from glycolysis is used by the cytosolic enzyme glycerol-3-phosphate dehydrogenase [NAD(+)] to synthesize sn-glycerol 3-phosphate. Second, the mitochondrial outer membrane enzyme glycerol-3-phosphate acyltransferase esterifies an acyl-group to the sn-1 position of sn-glycerol 3-phosphate to form 1-acyl-sn-glycerol 3-phosphate (lysophosphatidic acid or LPA). Third, the enzyme 1-acyl-sn-glycerol-3-phosphate acyltransferase converts LPA into phosphatidic acid (PA or 1,2-diacyl-sn-glycerol 3-phosphate) by esterifying an acyl-group to the sn-2 position of the glycerol backbone. PA is then transferred to the inner mitochondrial membrane to continue cardiolipin synthesis. Fourth, magnesium-dependent phosphatidate cytidylyltransferase catalyzes the conversion of PA into CDP-diacylglycerol. Fifth, CDP-diacylglycerol--glycerol-3-phosphate 3-phosphatidyltransferase synthesizes phosphatidylglycerophosphate (PGP). Sixth, phosphatidylglycerophosphatase and protein-tyrosine phosphatase dephosphorylates PGP to form phosphatidylglycerol (PG). Last, cardiolipin synthase catalyzes the synthesis of cardiolipin by transferring a phosphatidyl group from a second CDP-diacylglycerol to PG. It requires a divalent metal cation cofactor.

## Reactions among these elements
1. Dihydroxyacetone phosphate + NADH => Glycerol 3-phosphate + NAD; catalysed by Glycerol-3-phosphate dehydrogenase [NAD(+)], cytoplasmic (Gpd1)
2. Isopentadecanoyl-CoA + Glycerol 3-phosphate => Coenzyme A + LysoPA(i-15:0/0:0); catalysed by Glycerol-3-phosphate acyltransferase

## Proteins
Glycerol-3-phosphate dehydrogenase [NAD(+)], cytoplasmic (Gpd1, P13707); Glycerol-3-phosphate dehydrogenase [NAD(+)], cytoplasmic (Gpd1, Q5DTS5); 1-Acyl-sn-glycerol-3-phosphate acyltransferase epsilon (Agpat5, Q9D1E8); 1-acyl-sn-glycerol-3-phosphate acyltransferase epsilon (Agpat5, Q8CGN6); Phosphatidate cytidylyltransferase 2 (Cds2, Q99L43); Phosphatidate cytidylyltransferase 2 (Cds2, Q6NSU1); CDP-diacylglycerol--glycerol-3-phosphate 3-phosphatidyltransferase, mitochondrial (Pgs1, Q8BHF7); CDP-diacylglycerol--glycerol-3-phosphate 3-phosphatidyltransferase, mitochondrial (Pgs1, Q8R4R7); Phosphatidylglycerophosphatase and protein-tyrosine phosphatase 1 (Ptpmt1, Q66GT5); Phosphatidylglycerophosphatase and protein-tyrosine phosphatase 1 (Ptpmt1, Q9D622); Glycerol-3-phosphate acyltransferase; Cardiolipin synthase

## Genes in the diagram
Gpam, Crls1

## Metabolites
CDP-DG(i-15:0/i-20:0); Coenzyme A; Cytidine monophosphate; Cytidine triphosphate; Dihydroxyacetone phosphate; Glycerol 3-phosphate; Hydrogen Ion; Isoeicosanoyl-CoA; Isopentadecanoyl-CoA; LysoPA(i-15:0/0:0); NAD; NADH; PG(16:0/16:0); Phosphate; Pyrophosphate; Water